The Consensus Genome-Scale Metabolic Model of Yeast (hongzhonglu/digital_cell_course), a genome-scale metabolic model of Saccharomyces cerevisiae S288C: subsystems with one or two reactions

Biotin metabolism
- H+ + L-alanine + pimeloyl-CoA → 8-amino-7-oxononanoate + CO2 + CoA in the cytoplasm. 8-amino-7-oxononanoate synthase, no gene assigned. PMID 16269718. model.S(601,77) curated (PR #222)

Fatty acid degradation
- 2 acetyl-CoA ⇌ acetoacetyl-CoA + CoA in the cytoplasm. acetyl-CoA C-acetyltransferase (EC 2.3.1.9), encoded by ERG10.
- 2 acetyl-CoA ⇌ acetoacetyl-CoA + CoA in the mitochondrion. acetyl-CoA C-acetyltransferase (EC 2.3.1.9), encoded by ERG10.

Glycosylphosphatidylinositol (gpi)-anchor biosynthesis
- 6-O-{alpha-D-mannosyl-(1->2)-alpha-D-mannosyl-(1->6)-2-O-[(2-aminoethyl)phosphoryl]-alpha-D-mannosyl-(1->4)-alpha-D-glucosaminyl}-O-acyl-1-phosphatidyl-1D-myo-inositol + phosphatidylethanolamine backbone ⇌ 6-[6-(2-aminoethylphosphoryl)-alpha-mannosyl-(1->6)-2-(2-aminoethylphosphoryl)-alpha-mannosyl-(1->6)-alpha-2-(2-aminoethylphosphoryl)mannosyl-(1->4)-alpha-glucosaminyl]-O-acyl-1-phosphatidyl-1D-myo-inositol + diglyceride backbone in the endoplasmic reticulum. GPI-anchor assembly, step 9 (EC 2.-.-.-), encoded by GPI11 or GPI13. PMID 10793139.

Propanoate metabolism
- dihydroxyacetone phosphate → methylglyoxal + phosphate in the cytoplasm. methylglyoxal synthase, no gene assigned.

Superoxide metabolism
- 2 H+ + 2 superoxide → hydrogen peroxide + oxygen in the mitochondrion. superoxide:superoxide oxidoreductase (EC 1.15.1.1), encoded by SOD2. added after new annotation (PR #142) | rxnDirection curated (PR #227)
- 2 H+ + 2 superoxide → hydrogen peroxide + oxygen in the cytoplasm. superoxide:superoxide oxidoreductase (EC 1.15.1.1), encoded by SOD1. added after new annotation (PR #142) | rxnDirection curated (PR #227)

Transport [m, v]
- Zn(2+) [mitochondrion] ⇌ Zn(2+) [vacuole]. Zinc transporter YKE4, encoded by ZRC1 or COT1. added after new annotation (PR #142)

Other
- H2O + Benzamide ⇌ ammonium + Benzoate in the cytoplasm. Acylamide aminohydrolase (EC 3.5.1.4), encoded by AMD2. added after new annotation (PR #142)

Cellular response to anaerobic conditions
- fumarate + H+ + NADH → NAD + succinate in the mitochondrion. succinate:NAD+ oxidoreductase (EC 1.3.1.6), encoded by OSM1. added after new annotation (PR #142) | rxnDirection curated (PR #227)

Lipoic acid metabolism
- octanoyl-ACP + Apoprotein ⇌ ACP1 + Protein N6-(octanoyl)lysine in the mitochondrion. octanoyl-[acp]:protein N6-octanoyltransferase (EC 2.3.1.181), encoded by LIP2. added after new annotation (PR #142)
- Apoprotein + Lipoyl-[acp] ⇌ ACP1 + Protein N6-(lipoyl)lysine in the mitochondrion. lipoyl-[acp]:protein N6-lipoyltransferase (EC 2.3.1.181), encoded by LIP2. added after new annotation (PR #142)

Taurine and hypotaurine metabolism
- H2O + cysteamine S-phosphate → phosphate + cysteamine in the cytoplasm. alkaline phosphatase (EC 3.1.3.-), no gene assigned. added after the Biolog update (PR #149); rhea:37251;cysteamine S-phosphate_P Source
- oxygen + cysteamine → H+ + hypotaurine in the cytoplasm. Cysteamine:oxygen oxidoreductase (EC 1.13.11.19), no gene assigned. added after the Biolog update (PR #149); rhea:14409;cysteamine S-phosphate_P Source